Murein Biosynthesis in an organism or community that the file does not name
Subsystem of iMA945 (opencobra/m_model_collection), a genome-scale metabolic model of an organism or community that the file does not name. It holds 14 reactions.
The model file names no subsystems; reactions are grouped by the subsystem or pathway that their identifiers have in BiGG, VMH, KEGG or MetaCyc, so a group may be only a fragment of its pathway.

1. murein L,D-carboxypeptidase (murein5px3p) (periplasm), EC 3.4.17.13
   h2o + murein5px3p → murein3px3p + alaala  (periplasm)

2. murein polymerizing transglycosylase
   2 uaagmda [cytoplasm] → 2 h [cytoplasm] + 2 udcpdp [cytoplasm] + murein5p5p [periplasm]

3. murein crosslinking transpeptidase 1A:(A2pm->D-ala) (periplasm)
   murein5p5p → murein5px4p + ala-D  (periplasm)

4. murein D,D-carboxypeptidase (murein5px4p) (periplasm), EC 3.4.16.4
   h2o + murein5px4p → murein4px4p + ala-D  (periplasm)

5. murein L,D-carboxypeptidase (murein5px4p) (periplasm), EC 3.4.17.13
   h2o + murein5px4p → murein3px4p + alaala  (periplasm)

6. murein D,D-carboxypeptidase (murein5p5p) (periplasm), EC 3.4.16.4
   h2o + murein5p5p → murein5p4p + ala-D  (periplasm)

7. murein D,D-carboxypeptidase (murein5p4p) (periplasm), EC 3.4.16.4
   h2o + murein5p4p → murein4p4p + ala-D  (periplasm)

8. murein L,D-carboxypeptidase (murein4p4p) (periplasm), EC 3.4.17.13
   murein4p4p + h2o → ala-D + murein4p3p  (periplasm)

9. murein L,D-carboxypeptidase (murein4p3p) (periplasm), EC 3.4.17.13
   h2o + murein4p3p → murein3p3p + ala-D  (periplasm)

10. murein L,D-carboxypeptidase (murein5p5p) (periplasm), EC 3.4.17.13
   h2o + murein5p5p → murein5p3p + alaala  (periplasm)

11. murein D,D-carboxypeptidase (murein5p3p) (periplasm), EC 3.4.16.4
   h2o + murein5p3p → ala-D + murein4p3p  (periplasm)

12. murein polymerizing transglycosylase 2 (three linked units)
   uaagmda [cytoplasm] + murein5p5p [periplasm] → udcpdp [cytoplasm] + h [cytoplasm] + murein5p5p5p [periplasm]

13. murein crosslinking transpeptidase 1A:(A2pm->D-ala) (periplasm)
   murein5p5p5p → murein5px4px4p + 2 ala-D  (periplasm)

14. murein D,D-carboxypeptidase (murein5px4px4p) (periplasm), EC 3.4.16.4
   h2o + murein5px4px4p → murein4px4px4p + ala-D  (periplasm)